Clostridium difficile R20291 (csbl/Jenior_CdifficileGENRE_2021): genome-scale metabolic model of Clostridioides difficile R20291
File iCdR700_v1.1.sbml in the GitHub repository csbl/Jenior_CdifficileGENRE_2021.

The model has 1313 reactions, 1243 metabolites and 703 genes. Metabolites by compartment: cytosol 1080, extracellular 162, periplasm 1.
The model file names no subsystems; reactions are grouped by the subsystem or pathway that their identifiers have in BiGG, VMH, KEGG or MetaCyc, so a group may be only a fragment of its pathway.

Subsystems (reactions, genes):
- Reactions with no subsystem: 282, 147
- Exchange and demand reactions: 163, 0
- Transport: 150, 165
- Purine metabolism: 52, 40
- Pyrimidine metabolism: 41, 42
- Arginine and proline metabolism: 22, 24
- Glycine, serine and threonine metabolism: 22, 31
- Glycolysis / Gluconeogenesis: 20, 18
- Aminoacyl-tRNA biosynthesis: 20, 23
- Cysteine and methionine metabolism: 19, 20
- Alanine, aspartate and glutamate metabolism: 18, 26
- Amino sugar and nucleotide sugar metabolism: 16, 12
- Nicotinate and nicotinamide metabolism: 15, 13
- Phenylalanine, tyrosine and tryptophan biosynthesis: 15, 14
- Histidine metabolism: 14, 13
- Porphyrin and chlorophyll metabolism: 14, 11
- Folate biosynthesis: 13, 9
- Terpenoid backbone biosynthesis: 13, 10
- One carbon pool by folate: 12, 10
- Pentose phosphate pathway: 12, 17
- Transport, extracellular: 12, 0
- Starch and sucrose metabolism: 11, 11
- Pantothenate and CoA biosynthesis: 11, 8
- Fatty acid biosynthesis: 11, 4
- Galactose metabolism: 11, 23
- Riboflavin metabolism: 10, 5
- Fructose and mannose metabolism: 10, 11
- Glyoxylate and dicarboxylate metabolism: 9, 7
- Propanoate metabolism: 9, 10
- Thiamine metabolism: 9, 6
- Pyruvate metabolism: 9, 10
- Butanoate metabolism: 9, 11
- Glycerophospholipid metabolism: 8, 8
- Phenylalanine metabolism: 8, 9
- Naphthalene degradation: 8, 6
- Peptidoglycan biosynthesis: 7, 6
- Pentose and glucuronate interconversions: 7, 9
- Lysine biosynthesis: 7, 4
- Valine, leucine and isoleucine biosynthesis: 7, 4
- Citrate cycle (TCA cycle): 7, 7
- Valine, leucine and isoleucine degradation: 7, 5
- Primary bile acid biosynthesis: 6, 25
- Fatty acid elongation: 6, 1
- Anthocyanin biosynthesis: 6, 1
- Vitamin B6 metabolism: 5, 5
- Methane metabolism: 4, 4
- Taurine and hypotaurine metabolism: 4, 6
- Atrazine degradation: 4, 4
- Geraniol degradation: 4, 2
- D-Glutamine and D-glutamate metabolism: 4, 4
- beta-Alanine metabolism: 4, 4
- Glycerolipid metabolism: 4, 8
- Streptomycin biosynthesis: 4, 4
- Benzoate degradation: 3, 2
- Lysine degradation: 3, 4
- Limonene and pinene degradation: 3, 2
- Phosphonate and phosphinate metabolism: 3, 2
- Nitrogen metabolism: 3, 3
- Fatty Acid Degradation: 3, 7
- Cyanoamino acid metabolism: 3, 6
- Inositol phosphate metabolism: 3, 4
- Carbon fixation in photosynthetic organisms: 3, 7
- Tyrosine metabolism: 3, 5
- Aminobenzoate degradation: 3, 2
- Polycyclic aromatic hydrocarbon degradation: 3, 2
- Drug metabolism - cytochrome P450: 3, 4
- Glutathione metabolism: 3, 7
- Biosynthesis of siderophore group nonribosomal peptides: 2, 2
- Sphingolipid metabolism: 2, 5
- Ether lipid metabolism: 2, 1
- Chloroalkane and chloroalkene degradation: 2, 4
- Ubiquinone and other terpenoid-quinone biosynthesis: 2, 2
- Tropane, piperidine and pyridine alkaloid biosynthesis: 2, 2
- Tryptophan metabolism: 2, 1
- adenosylcobalamin biosynthesis II (aerobic): 2, 1
- Xylene degradation: 2, 1
- Ascorbate and aldarate metabolism: 2, 2
- Zeatin biosynthesis: 2, 1
- long-chain fatty acid activation: 2, 1
- Drug metabolism - other enzymes: 2, 2
- Transport, Inner Membrane: 2, 7
- Steroid biosynthesis: 2, 1
- thiocyanate degradation II: 1, 1
- S-adenosyl-L-methionine cycle I: 1, 1
- superpathway of purines degradation in plants: 1, 1
- Ethylbenzene degradation: 1, 1
- (aminomethyl)phosphonate degradation: 1, 1
- pyruvate fermentation to opines: 1, 0
- 2-O-alpha-mannosyl-D-glycerate degradation: 1, 2
- Carbon fixation pathways in prokaryotes: 1, 1
- fructan biosynthesis: 1, 1
- citrate lyase activation: 1, 1
- Clavulanic acid biosynthesis: 1, 1
- acetyl-CoA fermentation to butanoate II: 1, 1
- Lipoic acid metabolism: 1, 3
- succinoglycan biosynthesis: 1, 1
- Indole alkaloid biosynthesis: 1, 1
- DDT degradation: 1, 1
- superpathway of chorismate metabolism: 1, 0
- Flavone and flavonol biosynthesis: 1, 1
- rubber biosynthesis: 1, 2
- sophoraflavanone G biosynthesis: 1, 1
- galactitol degradation: 1, 4
- superpathway of phospholipid biosynthesis II (plants): 1, 1
- D-Alanine metabolism: 1, 0
- Dioxin degradation: 1, 1
- Caprolactam degradation: 1, 1
- Lipopolysaccharide biosynthesis: 1, 1
- superpathway of methylglyoxal degradation: 1, 1
- aerobic respiration I (cytochrome c): 1, 2
- acetoin degradation: 1, 4
- ophiobolin F biosynthesis: 1, 1
- Synthesis and degradation of ketone bodies: 1, 1
- Metabolism of xenobiotics by cytochrome P450: 1, 4
- Glycosphingolipid biosynthesis - ganglio series: 1, 1
- Retinol metabolism: 1, 4
- vicianin bioactivation: 1, 4
- L-lysine biosynthesis V: 1, 1
- Sesquiterpenoid and triterpenoid biosynthesis: 1, 1
- sedoheptulose bisphosphate bypass: 1, 1
- Polyketide sugar unit biosynthesis: 1, 2
- L-cysteine degradation III: 1, 1
- Monoterpenoid biosynthesis: 1, 1
- 2'-deoxymugineic acid phytosiderophore biosynthesis: 1, 1
- NAD de novo biosynthesis IV (anaerobic): 1, 1
- pyrimidine deoxyribonucleosides degradation: 1, 1
- L-tyrosine degradation IV (to 4-methylphenol): 1, 3
- L-isoleucine degradation I: 1, 0
- trehalose biosynthesis I: 1, 0
- L-lysine biosynthesis I: 1, 0
- vancomycin resistance I: 1, 4
- poly(ribitol phosphate) wall teichoic acid biosynthesis I (B. subtilis): 1, 0
- Toluene degradation: 1, 0
- enterobacterial common antigen biosynthesis: 1, 1
- manganese oxidation I: 1, 1
- ATP biosynthesis: 1, 7
- Alternate Carbon Metabolism: 1, 0
- Aminosugar metabolism: 1, 2
- Transport, Outer Membrane Porin: 1, 0
- Transport, Peroxisomal: 1, 0
- molybdenum cofactor biosynthesis: 1, 1
- Selenocompound metabolism: 1, 1
- superpathway of branched chain amino acid biosynthesis: 1, 1
- L-alanine degradation II (to D-lactate): 1, 1
- ORN transport: 1, 2
- D-Arginine and D-ornithine metabolism: 1, 1
- L-arginine degradation (Stickland reaction): 1, 2
- Putative Transporters: 1, 0

Biomass reaction Biomass Reaction: 0.2 Cell Wall polymer + 0.2 Cofactor Pool + 20 H2O + 20 ATP + 0.05 Lipid + 0.4 Protein biosynthesis + 0.05 DNA replication + 0.15 RNA transcription => 20 ADP + 20 Phosphate + Biomass